One subsystem of AGORA2 Ruminococcaceae nov ERR1022299, a genome-scale metabolic model of Ruminococcaceae nov ERR1022299, version 2.01: 12 reactions and 16 genes.

1. aspartate kinase, irreversible
   L-aspartate + ATP => 4-Phospho-L-aspartate + ADP  (cytosol)
   Genes: ERR1022299.contigs.RAST.CDS.1630

2. aspartate-semialdehyde dehydrogenase, EC 1.2.1.11
   L-Aspartate 4-semialdehyde + NADP+ + phosphate <=> 4-Phospho-L-aspartate + H+ + NADPH  (cytosol)
   Genes: ERR1022299.contigs.RAST.CDS.2622
   MetaNetX MNXR832

3. Choline sulfate sulfohydrolase, EC 3.1.6.6
   Choline sulfate + H2O => Choline + H+ + sulfate  (cytosol)
   Genes: ERR1022299.contigs.RAST.CDS.335
   MetaNetX MNXR1156

4. glycine-cleavage complex, EC 1.8.1.4
   Dihydrolipolprotein + NAD+ => H+ + Lipoylprotein + NADH  (cytosol)
   Genes: ERR1022299.contigs.RAST.CDS.2721
   MetaNetX MNXR2572

5. Glycine Hydroxymethyltransferase, Reversible, EC 2.1.2.1
   L-serine + 5,6,7,8-Tetrahydrofolate <=> Glycine + H2O + 5,10-Methylenetetrahydrofolate  (cytosol)
   Genes: ERR1022299.contigs.RAST.CDS.1179
   Rhea 15484; KEGG R00945; MetaNetX MNXR100142

6. homoserine dehydrogenase (NADH), EC 1.1.1.3
   L-homoserine + NAD+ <=> L-Aspartate 4-semialdehyde + H+ + NADH  (cytosol)
   Genes: ERR1022299.contigs.RAST.CDS.1628
   MetaNetX MNXR3044

7. homoserine dehydrogenase (NADPH), EC 1.1.1.3
   L-homoserine + NADP+ <=> L-Aspartate 4-semialdehyde + H+ + NADPH  (cytosol)
   Genes: ERR1022299.contigs.RAST.CDS.1628
   MetaNetX MNXR3045

8. homoserine kinase, EC 2.7.1.39
   ATP + L-homoserine => ADP + H+ + O-phosphonato-L-homoserine(2-)  (cytosol)
   Genes: ERR1022299.contigs.RAST.CDS.1629
   Rhea 13988; KEGG R01771; MetaNetX MNXR100737

9. Threonine Synthase, EC 4.2.3.1
   H2O + O-phosphonato-L-homoserine(2-) => phosphate + L-threonine  (cytosol)
   Genes: ERR1022299.contigs.RAST.CDS.2583
   KEGG R01466; MetaNetX MNXR104846

10. L-Threonine Deaminase, EC 4.3.1.19
   L-threonine => 2-Oxobutanoate + Ammonium  (cytosol)
   Genes: ERR1022299.contigs.RAST.CDS.2153
   KEGG R00996; MetaNetX MNXR104714

11. 3-Phospho-D-glycerateNAD+ 2-oxidoreductase, EC 1.1.1.95
   3-Phospho-D-glycerate + NAD+ <=> 3-phosphonatooxypyruvate(3-) + H+ + NADH  (cytosol)
   Genes: ERR1022299.contigs.RAST.CDS.2254 or ERR1022299.contigs.RAST.CDS.2271 or ERR1022299.contigs.RAST.CDS.511 or ERR1022299.contigs.RAST.CDS.1920 or ERR1022299.contigs.RAST.CDS.1168 or ERR1022299.contigs.RAST.CDS.2107
   MetaNetX MNXR4184

12. Phosphoserine Transaminase, EC 2.6.1.52
   3-phosphonatooxypyruvate(3-) + L-glutamate => 2-Oxoglutarate + O-Phospho-L-serine  (cytosol)
   Genes: ERR1022299.contigs.RAST.CDS.512
   Rhea 14332; KEGG R04173; MetaNetX MNXR103225

Subsystem: Glycine, serine, alanine, and threonine metabolism